Model Exported from COBRA Toolbox (emilpaulitz/PCM): genome-scale metabolic model of Arabidopsis thaliana
File Nicotiana_tabacum.pcm.v3.xml in the GitHub repository emilpaulitz/PCM.

The model has 1270 reactions, 971 metabolites and 1489 genes. Metabolites by compartment: chloroplast 659, cytosol 105, chloroplastMembrane 98, plastoglobuli 96, outerChloroplastEnvelopeMembrane 12, thylakoidLumen 1.

Subsystems (reactions, genes):
- Reactions with no subsystem: 234, 556
- SLIME pseudo reaction: 210, 0
- transport: 113, 4
- export: 80, 0
- 2-Oxocarboxylic acid metabolism: 39, 111
- fatty acid synthesis: 39, 65
- import: 38, 0
- Carotenoid metabolism: 35, 22
- porphyrin and chlorophyll metabolism: 30, 75
- galactolipid synthesis, prokaryotic pathway: 27, 7
- exchange: 26, 0
- Cysteine and methionine metabolism: 25, 69
- Alanine, aspartate and glutamate metabolism: 22, 59
- Arginine and proline metabolism: 22, 50
- Starch and sucrose metabolism: 21, 45
- Aminoacyl-tRNA biosynthesis: 21, 15
- Pyruvate metabolism: 20, 45
- Glycine, serine and threonine metabolism: 20, 73
- Ubiquinone and other terpenoid-quinone biosynthesis: 18, 14
- Thiamine metabolism: 16, 12
- pseudo reaction: 15, 1
- Phenylalanine, tyrosine and tryptophan biosynthesis: 15, 40
- Glycolysis / Gluconeogenesis: 14, 70
- Selenocompound metabolism: 14, 16
- Nicotinate and nicotinamide metabolism: 12, 43
- galactolipid synthesis, eukaryotic pathway: 12, 5
- Riboflavin metabolism: 11, 4
- Phylloquinone biosynthesis: 11, 4
- Glyoxylate and dicarboxylate metabolism: 10, 40
- Pentose phosphate pathway: 10, 11
- Vitamin B6 metabolism: 9, 3
- Water-water cycle: 8, 92
- photorespiration: 8, 25
- Lysine biosynthesis: 8, 22
- Oxidative phosphate pentose cycle: 8, 25
- MetaCyc:vitamin E biosynthesis (tocopherols): 8, 5
- Strigol biosynthesis: 8, 4
- Lightreactions: 7, 123
- Galactose metabolism: 7, 14
- MetaCyc:serotonin and melatonin biosynthesis II: 7, 2
- IMP synthesis: 6, 13
- THF biosynthesis: 6, 8
- MetaCyc:vitamin E biosynthesis (tocotrienols): 6, 4
- MetaCyc:L-valine biosynthesis: 5, 16
- glycerophospholipid metabolism: 5, 19
- MetaCyc:urea cycle: 5, 11
- glycerolipid metabolism: 5, 9
- lipid remodeling, cold stress: 5, 0
- Plastoquinone biosynthesis: 5, 10
- Porphyrin metabolism: 5, 10
- chlorophyll degradation: 5, 3
- cytokinin biosynthesis: 4, 0
- Propanoate metabolism: 3, 14
- diacylglycerol synthesis, chloroplast: 3, 0
- phosphatidylglycerol synthesis, chloroplast: 3, 3
- sulfolipid synthesis, prokaryotic pathway: 3, 5
- MetaCyc:NAD(P)/NADPH interconversion: 3, 8
- MetaCyc:phytyl diphosphate biosynthesis: 3, 10
- 5'-Deoxyadenosine salvage: 3, 1
- THF recycling: 2, 5
- pyruvate decarboxylation: 2, 14
- lysophosphatidic acid synthesis, chloroplast: 2, 0
- phosphatidic acid synthesis, chloroplast: 2, 0
- sulfolipid synthesis, eukaryotic pathway: 2, 3
- Salicylic acid biosynthesis: 2, 2
- MetaCyc:trehalose biosynthesis I: 2, 14
- Ascorbate and aldarate metabolism: 2, 1
- MetaCyc:beta-alanine biosynthesis II: 1, 12
- PRPP synthesis: 1, 12
- CDP-diacylglycerol synthesis, chloroplast: 1, 0
- phosphatidylglycerophosphate synthesis, chloroplast: 1, 3
- lipid remodeling, heat shock stress: 1, 0
- Redox cofactors: 1, 3
- MetaCyc:acetyl-CoA biosynthesis from citrate: 1, 0
- MetaCyc:NADH repair (eukaryotes): 1, 1
- MetaCyc:NADPH repair (eukaryotes): 1, 1
- MetaCyc:urea degradation II: 1, 1

Biomass reaction BiomassRxn (biomass): 5 H2O, water + 10 Adenosine 5-triphosphate + Nicotinamide adenine dinucleotide + 6 Nicotinamide adenine dinucleotide phosphate - reduced + 2.5 O2, oxygen + Glucose + 5 H+, proton + Pigments + Proteins + Lipid + Starch, X+5 glucose units + Secondary metabolites and precursors prod. in chloroplast + Nucleotides lump metabolite => 5 Nicotinamide adenine dinucleotide phosphate + 10 Adenosine 5-diphosphate + 10 Orthophosphate

Biomass reaction PigmentPool (biomass): 0.1305 beta-Carotene + [PR010401] Chlorophyll_a + 0.3212 [PR010401] Chlorophyll_b + 0.0112 Zeaxanthin + 0.0112 Antheraxanthin + 0.1497 Lutein + 0.0596 neoxanthin + 0.0112 Violaxanthin + 0.1 epsilon-Carotene + 0.1 7,8-Dihydro-beta-carotene + 0.1 (3Z)-Phytochromobilin => Pigments